One subsystem of 2676752.3 (emmamglass/bacterialvaginosis_interactions), a genome-scale metabolic model of Bifidobacteriaceae bacterium NR044: 7 reactions and 5 genes.
The model file names no subsystems; reactions are grouped by the subsystem or pathway that their identifiers have in BiGG, VMH, KEGG or MetaCyc, so a group may be only a fragment of its pathway.
Gene identifiers with a prefix, such as gva:HMPREF0424_1286, appear to be sequence matches in KEGG and can belong to other species.

reaction | equation | compartment | EC | gene rule | PMID
glycine oxidase | Glycine → Iminoglycine + 2 H+ | cytosol | 1.4.3.19 | gva:HMPREF0424_1286 | -
Hydroxyethylthiazole Kinase | 4-Methyl-5--2-hydroxyethyl-thiazole + ATP ⇌ 4-Methyl-5--2-phosphoethyl-thiazole + ADP + H+ | cytosol | 2.7.1.50 | gva:HMPREF0424_1158 | -
Hydroxymethylpyrimidine Kinase (Phosphorylating) | Toxopyrimidine + ATP ⇌ ADP + H+ + 4-Amino-5-phosphomethyl-2-methylpyrimidine | cytosol | 2.7.1.49 | gva:HMPREF0424_1159 | -
Hydroxymethylpyrimidine Phosphokinase | 4-Amino-5-phosphomethyl-2-methylpyrimidine + ATP ⇌ 4-Amino-2-methyl-5-diphosphomethylpyrimidine + ADP | cytosol | 2.7.4.7 | gva:HMPREF0424_1159 | -
Thiamine Pyrophosphokinase | Thiamin + ATP ⇌ TPP + AMP + H+ | cytosol | 2.7.6.2 | gva:HMPREF0424_0473 | -
Thiamin Diphosphate Phosphohydrolase | H2O + TPP ⇌ Phosphate + H+ + Thiamine phosphate | cytosol | 3.6.1.15 | psuu:Psuf_007680 | -
Rxnqt-4191.D | Thiamine phosphate + H2O → Phosphate + H+ + Thiamin | cytosol | 3.1.3.-, 3.1.3.100, 3.1.3.2 | psuu:Psuf_007680 | -

Subsystem: Thiamine metabolism